1174 (emmaatlls/git_repository_emma): Alternate Carbon and Nitrogen source, Dipeptide Metabolism
Organism: an organism or community that the file does not name
14 reactions and 2 genes.
The model file names no subsystems; reactions are grouped by the subsystem or pathway that their identifiers have in BiGG, VMH, KEGG or MetaCyc, so a group may be only a fragment of its pathway.

- 5-Amino-2-oxopentanoate ⇌ 1-Pyrroline-2-carboxylate + H2O + H+ in the cytosol. 1 Pyrroline 2 carboxylate cyclation, spontaneous (no gene).
- L alaninylhistidine + H2O → L-Alanine + L-Histidine in the cytosol. Aminopeptidase  Ala His, encoded by CMLODL_01338 or CMLODL_02549.
- L alaninylleucine + H2O → L-Alanine + L-Leucine in the cytosol. Aminopeptidase  Ala Leu, encoded by CMLODL_01338 or CMLODL_02549.
- H2O + Leucylleucine ⇌ 2 L-Leucine in the cytosol. Hydrolysis of Leucylleucine in the small intestine for cellular uptake (EC 3.4.13), encoded by CMLODL_01338 or CMLODL_02549.
- L alaninylthreonine + H2O → L-Alanine + L-Threonine in the cytosol. Aminopeptidase  Ala Thr, encoded by CMLODL_01338 or CMLODL_02549.
- L alaninyltryptophan + H2O → L-Alanine + L-Tryptophan in the cytosol. Aminopeptidase  Ala Trp, encoded by CMLODL_01338 or CMLODL_02549.
- L glycinylglutamine + H2O → L-Glutamine + Glycine in the cytosol. Aminopeptidase  Gly Gln, encoded by CMLODL_01338 or CMLODL_02549.
- L glycinylglutamate + H2O → L-Glutamate + Glycine in the cytosol. Aminopeptidase  Gly Glu, encoded by CMLODL_01338 or CMLODL_02549.
- L Glycinylmethionine + H2O → Glycine + L-Methionine in the cytosol. Aminopeptidase  Gly Met, encoded by CMLODL_01338 or CMLODL_02549.
- L glycinylserine + H2O → Glycine + L-Serine in the cytosol. Aminopeptidase  Gly Ser, encoded by CMLODL_01338 or CMLODL_02549.
- H2O + L histidinylglycine → Glycine + L-Histidine in the cytosol. Aminopeptidase  His Gly, encoded by CMLODL_01338 or CMLODL_02549.
- H2O + L histidinylhistidine → 2 L-Histidine in the cytosol. Aminopeptidase  His His, encoded by CMLODL_01338 or CMLODL_02549.
- Glycylglycine + H2O → 2 Glycine in the cytosol. Hydrolysis of glycylycine for uptake, encoded by CMLODL_01338 or CMLODL_02549.
- Glycylphenylalanine + H2O → Glycine + L-Phenylalanine in the cytosol. Hydrolysis of glycylphenylalanine (EC 3.4.11.2), encoded by CMLODL_01338 or CMLODL_02549.

Genes: CMLODL_01338, CMLODL_02549